A KEGG organism pathway
Organism: Moraxella veridica (Prokaryotes > Bacteria > other Gammaproteobacteria > Moraxella)
Genes are placed on KEGG's reference pathway by orthology. The organism may not use every step.
Only part of this genome's gene assignments is listed here. (part 1 of 4)

Reaction sequence 1 (genes listed for only part of it)
1) Acetyl-[acyl-carrier protein] + Malonyl-[acyl-carrier protein] <=> Acetoacetyl-[acp]. Acetyl-[acyl-carrier protein] + Malonyl-[acyl-carrier protein] <=> Acetoacetyl-[acp] + CO2 + Acyl-carrier protein (R04355, EC 2.3.1.179, 2.3.1.41). Catalysed by 3-oxoacyl-[acyl-carrier-protein] synthase I: ACE1C5_00710; 3-oxoacyl-[acyl-carrier-protein] synthase II: fabF (ACE1C5_09610).
2) Acetoacetyl-[acp] <=> (3R)-3-Hydroxybutanoyl-[acyl-carrier protein]. Reaction R04533.
3) (3R)-3-Hydroxybutanoyl-[acyl-carrier protein] <=> But-2-enoyl-[acyl-carrier protein]. (3R)-3-Hydroxybutanoyl-[acyl-carrier protein] <=> But-2-enoyl-[acyl-carrier protein] + H2O (R04428, EC 4.2.1.59). Catalysed by 3-hydroxyacyl-[acyl-carrier-protein] dehydratase: fabZ (ACE1C5_02440).
4) But-2-enoyl-[acyl-carrier protein] <=> Butyryl-[acp]. Reaction R04429 or R04430.
5) Butyryl-[acp] + Malonyl-[acyl-carrier protein] <=> 3-Oxohexanoyl-[acp]. Butyryl-[acp] + Malonyl-[acyl-carrier protein] <=> 3-Oxohexanoyl-[acp] + CO2 + Acyl-carrier protein (R04952, EC 2.3.1.179, 2.3.1.41). Catalysed by 3-oxoacyl-[acyl-carrier-protein] synthase I: ACE1C5_00710; 3-oxoacyl-[acyl-carrier-protein] synthase II: fabF.
6) 3-Oxohexanoyl-[acp] <=> (3R)-3-Hydroxyhexanoyl-[acyl-carrier protein]. Reaction R04953.
7) (3R)-3-Hydroxyhexanoyl-[acyl-carrier protein] <=> trans-Hex-2-enoyl-[acp]. (3R)-3-Hydroxyhexanoyl-[acyl-carrier protein] <=> trans-Hex-2-enoyl-[acp] + H2O (R04954, EC 4.2.1.59). Catalysed by 3-hydroxyacyl-[acyl-carrier-protein] dehydratase: fabZ.
8) trans-Hex-2-enoyl-[acp] <=> Hexanoyl-[acp]. Reaction R04955 or R04956.
9) Hexanoyl-[acp] + Malonyl-[acyl-carrier protein] <=> 3-Oxooctanoyl-[acp]. Hexanoyl-[acp] + Malonyl-[acyl-carrier protein] <=> 3-Oxooctanoyl-[acp] + CO2 + Acyl-carrier protein (R04957, EC 2.3.1.179, 2.3.1.41). Catalysed by 3-oxoacyl-[acyl-carrier-protein] synthase I: ACE1C5_00710; 3-oxoacyl-[acyl-carrier-protein] synthase II: fabF.
10) 3-Oxooctanoyl-[acp] <=> (3R)-3-Hydroxyoctanoyl-[acyl-carrier protein]. Reaction R04536.
11) (3R)-3-Hydroxyoctanoyl-[acyl-carrier protein] <=> trans-Oct-2-enoyl-[acp]. (3R)-3-Hydroxyoctanoyl-[acyl-carrier protein] <=> trans-Oct-2-enoyl-[acp] + H2O (R04537, EC 4.2.1.59). Catalysed by 3-hydroxyacyl-[acyl-carrier-protein] dehydratase: fabZ.
12) trans-Oct-2-enoyl-[acp] <=> Octanoyl-[acp]. Reaction R04958 or R04959.
13) Octanoyl-[acp] + Malonyl-[acyl-carrier protein] <=> 3-Oxodecanoyl-[acp]. Octanoyl-[acp] + Malonyl-[acyl-carrier protein] <=> 3-Oxodecanoyl-[acp] + CO2 + Acyl-carrier protein (R04960, EC 2.3.1.179, 2.3.1.41). Catalysed by 3-oxoacyl-[acyl-carrier-protein] synthase I: ACE1C5_00710; 3-oxoacyl-[acyl-carrier-protein] synthase II: fabF.
14) 3-Oxodecanoyl-[acp] <=> (3R)-3-Hydroxydecanoyl-[acyl-carrier protein]. Reaction R04534.
15) (3R)-3-Hydroxydecanoyl-[acyl-carrier protein] <=> trans-Dec-2-enoyl-[acp]. (3R)-3-Hydroxydecanoyl-[acyl-carrier protein] <=> trans-Dec-2-enoyl-[acp] + H2O (R04535, EC 4.2.1.59). Catalysed by 3-hydroxyacyl-[acyl-carrier-protein] dehydratase: fabZ.
16) trans-Dec-2-enoyl-[acp] <=> Decanoyl-[acp]. Reaction R04961 or R04962.
17) Decanoyl-[acp] + Malonyl-[acyl-carrier protein] <=> 3-Oxododecanoyl-[acp]. Decanoyl-[acp] + Malonyl-[acyl-carrier protein] <=> 3-Oxododecanoyl-[acp] + CO2 + Acyl-carrier protein (R04963, EC 2.3.1.179, 2.3.1.41). Catalysed by 3-oxoacyl-[acyl-carrier-protein] synthase I: ACE1C5_00710; 3-oxoacyl-[acyl-carrier-protein] synthase II: fabF.
18) 3-Oxododecanoyl-[acp] <=> (3R)-3-Hydroxydodecanoyl-[acyl-carrier protein]. Reaction R04964.
19) (3R)-3-Hydroxydodecanoyl-[acyl-carrier protein] <=> trans-Dodec-2-enoyl-[acp]. (3R)-3-Hydroxydodecanoyl-[acyl-carrier protein] <=> trans-Dodec-2-enoyl-[acp] + H2O (R04965, EC 4.2.1.59). Catalysed by 3-hydroxyacyl-[acyl-carrier-protein] dehydratase: fabZ.
20) trans-Dodec-2-enoyl-[acp] <=> Dodecanoyl-[acyl-carrier protein]. Reaction R04724 or R04725.
21) Dodecanoyl-[acyl-carrier protein] + Malonyl-[acyl-carrier protein] <=> 3-Oxotetradecanoyl-[acp]. Dodecanoyl-[acyl-carrier protein] + Malonyl-[acyl-carrier protein] <=> 3-Oxotetradecanoyl-[acp] + CO2 + Acyl-carrier protein (R04726, EC 2.3.1.179, 2.3.1.41). Catalysed by 3-oxoacyl-[acyl-carrier-protein] synthase I: ACE1C5_00710; 3-oxoacyl-[acyl-carrier-protein] synthase II: fabF.
22) 3-Oxotetradecanoyl-[acp] <=> (3R)-3-Hydroxytetradecanoyl-[acyl-carrier protein]. Reaction R04566.
23) (3R)-3-Hydroxytetradecanoyl-[acyl-carrier protein] <=> trans-Tetradec-2-enoyl-[acp]. (3R)-3-Hydroxytetradecanoyl-[acyl-carrier protein] <=> trans-Tetradec-2-enoyl-[acp] + H2O (R04568, EC 4.2.1.59). Catalysed by 3-hydroxyacyl-[acyl-carrier-protein] dehydratase: fabZ.
24) trans-Tetradec-2-enoyl-[acp] <=> Tetradecanoyl-[acp]. Reaction R04966 or R04967.
25) Tetradecanoyl-[acp] + Malonyl-[acyl-carrier protein] <=> 3-Oxohexadecanoyl-[acp]. Tetradecanoyl-[acp] + Malonyl-[acyl-carrier protein] <=> 3-Oxohexadecanoyl-[acp] + CO2 + Acyl-carrier protein (R04968, EC 2.3.1.179, 2.3.1.41). Catalysed by 3-oxoacyl-[acyl-carrier-protein] synthase I: ACE1C5_00710; 3-oxoacyl-[acyl-carrier-protein] synthase II: fabF.
26) 3-Oxohexadecanoyl-[acp] <=> (3R)-3-Hydroxypalmitoyl-[acyl-carrier protein]. Reaction R04543.
27) (3R)-3-Hydroxypalmitoyl-[acyl-carrier protein] <=> trans-Hexadec-2-enoyl-[acp]. (3R)-3-Hydroxypalmitoyl-[acyl-carrier protein] <=> trans-Hexadec-2-enoyl-[acp] + H2O (R04544, EC 4.2.1.59). Catalysed by 3-hydroxyacyl-[acyl-carrier-protein] dehydratase: fabZ.
28) trans-Hexadec-2-enoyl-[acp] <=> Hexadecanoyl-[acp]. Reaction R04969 or R04970.

Reaction sequence 2 (genes listed for only part of it)
1) 5-Phospho-alpha-D-ribose 1-diphosphate + L-Glutamine <=> 5-Phosphoribosylamine. 5-Phosphoribosylamine + Diphosphate + L-Glutamate <=> L-Glutamine + 5-Phospho-alpha-D-ribose 1-diphosphate + H2O (R01072, EC 2.4.2.14). Catalysed by amidophosphoribosyltransferase: purF (ACE1C5_04595).
2) 5-Phosphoribosylamine <=> 5'-Phosphoribosylglycinamide. ATP + 5-Phosphoribosylamine + Glycine <=> ADP + Orthophosphate + 5'-Phosphoribosylglycinamide (R04144, EC 6.3.4.13). Catalysed by phosphoribosylamine---glycine ligase: purD (ACE1C5_04385).
3) 5'-Phosphoribosylglycinamide <=> 5'-Phosphoribosyl-N-formylglycinamide. 10-Formyltetrahydrofolate + 5'-Phosphoribosylglycinamide <=> Tetrahydrofolate + 5'-Phosphoribosyl-N-formylglycinamide (R04325, EC 2.1.2.2). Catalysed by phosphoribosylglycinamide formyltransferase 1: purN (ACE1C5_02545).
4) 5'-Phosphoribosyl-N-formylglycinamide <=> 2-(Formamido)-N1-(5'-phosphoribosyl)acetamidine. ATP + 5'-Phosphoribosyl-N-formylglycinamide + L-Glutamine + H2O <=> ADP + Orthophosphate + 2-(Formamido)-N1-(5'-phosphoribosyl)acetamidine + L-Glutamate (R04463, EC 6.3.5.3). Catalysed by phosphoribosylformylglycinamidine synthase: purL (ACE1C5_00200).
5) 2-(Formamido)-N1-(5'-phosphoribosyl)acetamidine <=> Aminoimidazole ribotide. ATP + 2-(Formamido)-N1-(5'-phosphoribosyl)acetamidine <=> ADP + Orthophosphate + Aminoimidazole ribotide (R04208, EC 6.3.3.1). Catalysed by phosphoribosylformylglycinamidine cyclo-ligase: purM (ACE1C5_02540).
6) Aminoimidazole ribotide <=> 5-Carboxyamino-1-(5-phospho-D-ribosyl)imidazole. Reaction R07404.
7) 5-Carboxyamino-1-(5-phospho-D-ribosyl)imidazole <=> 1-(5-Phospho-D-ribosyl)-5-amino-4-imidazolecarboxylate (R07405, EC 5.4.99.18). Catalysed by 5-(carboxyamino)imidazole ribonucleotide mutase: purE (ACE1C5_01670).
8) 1-(5-Phospho-D-ribosyl)-5-amino-4-imidazolecarboxylate <=> 1-(5'-Phosphoribosyl)-5-amino-4-(N-succinocarboxamide)-imidazole. ATP + 1-(5-Phospho-D-ribosyl)-5-amino-4-imidazolecarboxylate + L-Aspartate <=> ADP + Orthophosphate + 1-(5'-Phosphoribosyl)-5-amino-4-(N-succinocarboxamide)-imidazole (R04591, EC 6.3.2.6). Catalysed by phosphoribosylaminoimidazole-succinocarboxamide synthase: purC (ACE1C5_00795).
9) 1-(5'-Phosphoribosyl)-5-amino-4-(N-succinocarboxamide)-imidazole <=> 1-(5'-Phosphoribosyl)-5-amino-4-imidazolecarboxamide. 1-(5'-Phosphoribosyl)-5-amino-4-(N-succinocarboxamide)-imidazole <=> Fumarate + 1-(5'-Phosphoribosyl)-5-amino-4-imidazolecarboxamide (R04559, EC 4.3.2.2). Catalysed by adenylosuccinate lyase: purB (ACE1C5_02620).
10) 1-(5'-Phosphoribosyl)-5-amino-4-imidazolecarboxamide <=> 1-(5'-Phosphoribosyl)-5-formamido-4-imidazolecarboxamide. 10-Formyltetrahydrofolate + 1-(5'-Phosphoribosyl)-5-amino-4-imidazolecarboxamide <=> Tetrahydrofolate + 1-(5'-Phosphoribosyl)-5-formamido-4-imidazolecarboxamide (R04560, EC 2.1.2.3). Catalysed by phosphoribosylaminoimidazolecarboxamide formyltransferase / IMP cyclohydrolase: purH (ACE1C5_02725).
11) 1-(5'-Phosphoribosyl)-5-formamido-4-imidazolecarboxamide <=> IMP. IMP + H2O <=> 1-(5'-Phosphoribosyl)-5-formamido-4-imidazolecarboxamide (R01127, EC 3.5.4.10). Catalysed by phosphoribosylaminoimidazolecarboxamide formyltransferase / IMP cyclohydrolase: purH.

Reaction sequence 3 (genes listed for only part of it)
1) L-Glutamate <=> L-Glutamyl-tRNA(Glu). tRNA(Glu) + L-Glutamate + ATP <=> L-Glutamyl-tRNA(Glu) + Diphosphate + AMP (R05578, EC 6.1.1.17). Catalysed by glutamyl-tRNA synthetase: gltX (ACE1C5_09285).
2) L-Glutamyl-tRNA(Glu) <=> (S)-4-Amino-5-oxopentanoate. L-Glutamyl-tRNA(Glu) + NADPH + H+ <=> (S)-4-Amino-5-oxopentanoate + tRNA(Glu) + NADP+ (R04109, EC 1.2.1.70). Catalysed by glutamyl-tRNA reductase: hemA (ACE1C5_00540).
3) (S)-4-Amino-5-oxopentanoate <=> 5-Aminolevulinate. 5-Aminolevulinate <=> (S)-4-Amino-5-oxopentanoate (R02272, EC 5.4.3.8). Catalysed by glutamate-1-semialdehyde 2,1-aminomutase: hemL (ACE1C5_00650).
4) 5-Aminolevulinate <=> Porphobilinogen. 2 5-Aminolevulinate <=> Porphobilinogen + 2 H2O (R00036, EC 4.2.1.24). Catalysed by porphobilinogen synthase: hemB (ACE1C5_01925).
5) Porphobilinogen <=> Hydroxymethylbilane. 4 Porphobilinogen + H2O <=> Hydroxymethylbilane + 4 Ammonia (R00084, EC 2.5.1.61). Catalysed by hydroxymethylbilane synthase: hemC (ACE1C5_10040).
6) Hydroxymethylbilane <=> Uroporphyrinogen III. Reaction R03165.
7) Uroporphyrinogen III <=> Coproporphyrinogen III. Uroporphyrinogen III <=> Coproporphyrinogen III + 4 CO2 (R03197, EC 4.1.1.37). Catalysed by uroporphyrinogen decarboxylase: hemE (ACE1C5_06010).
8) Coproporphyrinogen III <=> Protoporphyrinogen IX. Coproporphyrinogen III + Oxygen <=> Protoporphyrinogen IX + 2 CO2 + 2 H2O (R03220, EC 1.3.3.3). Catalysed by coproporphyrinogen III oxidase: hemF (ACE1C5_07095). Alternatively: Coproporphyrinogen III + 2 S-Adenosyl-L-methionine <=> Protoporphyrinogen IX + 2 CO2 + 2 L-Methionine + 2 5'-Deoxyadenosine (R06895, EC 1.3.98.3). Catalysed by oxygen-independent coproporphyrinogen III oxidase: hemN (ACE1C5_08415).
9) Protoporphyrinogen IX <=> Protoporphyrin. Protoporphyrinogen IX + 3 Acceptor <=> Protoporphyrin + 3 Reduced acceptor (R12605, EC 1.3.99.-). Catalysed by protoporphyrinogen IX oxidase: hemJ (ACE1C5_01710).
10) Protoporphyrin <=> Heme. Protoporphyrin + Fe2+ <=> Heme + 2 H+ (R00310, EC 4.98.1.1). Catalysed by protoporphyrin/coproporphyrin ferrochelatase: hemH (ACE1C5_01210).

Reaction sequence 4 (genes listed for only part of it)
1) Pyruvate <=> (S)-2-Acetolactate. (S)-2-Acetolactate + CO2 <=> 2 Pyruvate (R00226, EC 2.2.1.6). Catalysed by acetolactate synthase I/II/III large subunit: ACE1C5_08090; acetolactate synthase I/III small subunit: ilvN (ACE1C5_08085).
2) (S)-2-Acetolactate <=> 3-Hydroxy-3-methyl-2-oxobutanoic acid (R05071, EC 1.1.1.86). Catalysed by ketol-acid reductoisomerase: ilvC (ACE1C5_08080).
3) 3-Hydroxy-3-methyl-2-oxobutanoic acid => (R)-2,3-Dihydroxy-3-methylbutanoate. (R)-2,3-Dihydroxy-3-methylbutanoate + NADP+ <=> 3-Hydroxy-3-methyl-2-oxobutanoic acid + NADPH + H+ (R04440, EC 1.1.1.86). Catalysed by ketol-acid reductoisomerase: ilvC.
Alternative to steps 2-3: (S)-2-Acetolactate => (R)-2,3-Dihydroxy-3-methylbutanoate. (R)-2,3-Dihydroxy-3-methylbutanoate + NADP+ <=> (S)-2-Acetolactate + NADPH + H+ (R04439, EC 1.1.1.86). Catalysed by ketol-acid reductoisomerase: ilvC.
4) (R)-2,3-Dihydroxy-3-methylbutanoate <=> 3-Methyl-2-oxobutanoic acid. (R)-2,3-Dihydroxy-3-methylbutanoate <=> 3-Methyl-2-oxobutanoic acid + H2O (R04441, EC 4.2.1.9). Catalysed by dihydroxy-acid dehydratase: ilvD (ACE1C5_01970).
5) 3-Methyl-2-oxobutanoic acid <=> L-Valine. Reaction R01214.
6) New starting compound: 2-Oxobutanoate <=> (S)-2-Aceto-2-hydroxybutanoate. Pyruvate + 2-Oxobutanoate <=> (S)-2-Aceto-2-hydroxybutanoate + CO2 (R08648, EC 2.2.1.6). Catalysed by acetolactate synthase I/II/III large subunit: ACE1C5_08090; acetolactate synthase I/III small subunit: ilvN.
7) (S)-2-Aceto-2-hydroxybutanoate <=> (R)-3-Hydroxy-3-methyl-2-oxopentanoate (R05069, EC 1.1.1.86). Catalysed by ketol-acid reductoisomerase: ilvC.
8) (R)-3-Hydroxy-3-methyl-2-oxopentanoate => (R)-2,3-Dihydroxy-3-methylpentanoate. (R)-2,3-Dihydroxy-3-methylpentanoate + NADP+ <=> (R)-3-Hydroxy-3-methyl-2-oxopentanoate + NADPH + H+ (R05068, EC 1.1.1.86). Catalysed by ketol-acid reductoisomerase: ilvC.
9) (R)-2,3-Dihydroxy-3-methylpentanoate <=> (S)-3-Methyl-2-oxopentanoic acid. (R)-2,3-Dihydroxy-3-methylpentanoate <=> (S)-3-Methyl-2-oxopentanoic acid + H2O (R05070, EC 4.2.1.9). Catalysed by dihydroxy-acid dehydratase: ilvD.
10) (S)-3-Methyl-2-oxopentanoic acid <=> L-Isoleucine. Reaction R02199.

Reaction sequence 5
1) ADP <=> dADP. dADP + Thioredoxin disulfide + H2O <=> Thioredoxin + ADP (R02017, EC 1.17.4.1). Catalysed by ribonucleoside-diphosphate reductase alpha chain: nrdA (ACE1C5_04200); ribonucleoside-diphosphate reductase beta chain: nrdB (ACE1C5_04475).
2) dADP <=> dATP. ATP + dADP <=> ADP + dATP (R01137, EC 2.7.4.6). Catalysed by nucleoside-diphosphate kinase: ndk (ACE1C5_04120).
3) New starting compound: GDP <=> dGDP. dGDP + Thioredoxin disulfide + H2O <=> GDP + Thioredoxin (R02019, EC 1.17.4.1). Catalysed by ribonucleoside-diphosphate reductase alpha chain: nrdA; ribonucleoside-diphosphate reductase beta chain: nrdB.
4) dGDP <=> dGTP. ATP + dGDP <=> ADP + dGTP (R01857, EC 2.7.4.6). Catalysed by nucleoside-diphosphate kinase: ndk.
5) New starting compound: CDP <=> dCDP. dCDP + Thioredoxin disulfide + H2O <=> Thioredoxin + CDP (R02024, EC 1.17.4.1). Catalysed by ribonucleoside-diphosphate reductase alpha chain: nrdA; ribonucleoside-diphosphate reductase beta chain: nrdB.
6) dCDP <=> dCTP. ATP + dCDP <=> ADP + dCTP (R02326, EC 2.7.4.6). Catalysed by nucleoside-diphosphate kinase: ndk.
7) New starting compound: UDP <=> dUDP. dUDP + Thioredoxin disulfide + H2O <=> Thioredoxin + UDP (R02018, EC 1.17.4.1). Catalysed by ribonucleoside-diphosphate reductase alpha chain: nrdA; ribonucleoside-diphosphate reductase beta chain: nrdB.
8) dUDP <=> dUTP. ATP + dUDP <=> ADP + dUTP (R02331, EC 2.7.4.6). Catalysed by nucleoside-diphosphate kinase: ndk.

Reaction sequence 6 (genes listed for only part of it)
1) L-Aspartate <=> 4-Phospho-L-aspartate. Reaction R00480.
2) 4-Phospho-L-aspartate <=> L-Aspartate 4-semialdehyde. L-Aspartate 4-semialdehyde + Orthophosphate + NADP+ <=> 4-Phospho-L-aspartate + NADPH + H+ (R02291, EC 1.2.1.11). Catalysed by aspartate-semialdehyde dehydrogenase: asd (ACE1C5_06125).
3) L-Aspartate 4-semialdehyde <=> (2S,4S)-4-Hydroxy-2,3,4,5-tetrahydrodipicolinate. L-Aspartate 4-semialdehyde + Pyruvate <=> (2S,4S)-4-Hydroxy-2,3,4,5-tetrahydrodipicolinate + H2O (R10147, EC 4.3.3.7). Catalysed by 4-hydroxy-tetrahydrodipicolinate synthase: dapA (ACE1C5_00785).
4) (2S,4S)-4-Hydroxy-2,3,4,5-tetrahydrodipicolinate <=> 2,3,4,5-Tetrahydrodipicolinate. 2,3,4,5-Tetrahydrodipicolinate + NAD+ + H2O <=> (2S,4S)-4-Hydroxy-2,3,4,5-tetrahydrodipicolinate + NADH + H+ (R04198, EC 1.17.1.8). Catalysed by 4-hydroxy-tetrahydrodipicolinate reductase: dapB (ACE1C5_10280). Alternatively: 2,3,4,5-Tetrahydrodipicolinate + NADP+ + H2O <=> (2S,4S)-4-Hydroxy-2,3,4,5-tetrahydrodipicolinate + NADPH + H+ (R04199, EC 1.17.1.8). Catalysed by 4-hydroxy-tetrahydrodipicolinate reductase: dapB.
5) 2,3,4,5-Tetrahydrodipicolinate <=> N-Succinyl-2-L-amino-6-oxoheptanedioate. Succinyl-CoA + 2,3,4,5-Tetrahydrodipicolinate + H2O <=> CoA + N-Succinyl-2-L-amino-6-oxoheptanedioate (R04365, EC 2.3.1.117). Catalysed by 2,3,4,5-tetrahydropyridine-2,6-dicarboxylate N-succinyltransferase: dapD (ACE1C5_01165).
6) N-Succinyl-2-L-amino-6-oxoheptanedioate <=> N-Succinyl-LL-2,6-diaminoheptanedioate. Reaction R04475.
7) N-Succinyl-LL-2,6-diaminoheptanedioate <=> LL-2,6-Diaminoheptanedioate. N-Succinyl-LL-2,6-diaminoheptanedioate + H2O <=> Succinate + LL-2,6-Diaminoheptanedioate (R02734, EC 3.5.1.18). Catalysed by succinyl-diaminopimelate desuccinylase: dapE (ACE1C5_01045).
8) LL-2,6-Diaminoheptanedioate <=> meso-2,6-Diaminoheptanedioate (R02735, EC 5.1.1.7). Catalysed by diaminopimelate epimerase: dapF (ACE1C5_07575).
9) meso-2,6-Diaminoheptanedioate <=> L-Lysine. meso-2,6-Diaminoheptanedioate <=> L-Lysine + CO2 (R00451, EC 4.1.1.20). Catalysed by diaminopimelate decarboxylase: lysA (ACE1C5_07570).

Reaction sequence 7 (genes listed for only part of it)
1) 5-Phospho-alpha-D-ribose 1-diphosphate <=> 1-(5-Phospho-D-ribosyl)-ATP. 1-(5-Phospho-D-ribosyl)-ATP + Diphosphate <=> ATP + 5-Phospho-alpha-D-ribose 1-diphosphate (R01071, EC 2.4.2.17). Catalysed by ATP phosphoribosyltransferase: hisG (ACE1C5_09150).
2) 1-(5-Phospho-D-ribosyl)-ATP <=> Phosphoribosyl-AMP. 1-(5-Phospho-D-ribosyl)-ATP + H2O <=> Phosphoribosyl-AMP + Diphosphate (R04035, EC 3.6.1.31). Catalysed by phosphoribosyl-AMP cyclohydrolase / phosphoribosyl-ATP pyrophosphohydrolase: hisIE (ACE1C5_00270).
3) Phosphoribosyl-AMP <=> 5-(5-Phospho-D-ribosylaminoformimino)-1-(5-phosphoribosyl)-imidazole-4-carboxamide. Phosphoribosyl-AMP + H2O <=> 5-(5-Phospho-D-ribosylaminoformimino)-1-(5-phosphoribosyl)-imidazole-4-carboxamide (R04037, EC 3.5.4.19). Catalysed by phosphoribosyl-AMP cyclohydrolase / phosphoribosyl-ATP pyrophosphohydrolase: hisIE.
4) 5-(5-Phospho-D-ribosylaminoformimino)-1-(5-phosphoribosyl)-imidazole-4-carboxamide <=> N-(5'-Phospho-D-1'-ribulosylformimino)-5-amino-1-(5''-phospho-D-ribosyl)-4-imidazolecarboxamide. Reaction R04640.
5) N-(5'-Phospho-D-1'-ribulosylformimino)-5-amino-1-(5''-phospho-D-ribosyl)-4-imidazolecarboxamide <=> D-erythro-1-(Imidazol-4-yl)glycerol 3-phosphate. N-(5'-Phospho-D-1'-ribulosylformimino)-5-amino-1-(5''-phospho-D-ribosyl)-4-imidazolecarboxamide + L-Glutamine <=> D-erythro-1-(Imidazol-4-yl)glycerol 3-phosphate + 1-(5'-Phosphoribosyl)-5-amino-4-imidazolecarboxamide + L-Glutamate (R04558, EC 4.3.2.10). Catalysed by imidazole glycerol-phosphate synthase subunit HisF: hisF (ACE1C5_09325); imidazole glycerol-phosphate synthase subunit HisH: hisH (ACE1C5_09655).
6) D-erythro-1-(Imidazol-4-yl)glycerol 3-phosphate <=> 3-(Imidazol-4-yl)-2-oxopropyl phosphate. Reaction R03457.
7) 3-(Imidazol-4-yl)-2-oxopropyl phosphate <=> L-Histidinol phosphate. L-Histidinol phosphate + 2-Oxoglutarate <=> 3-(Imidazol-4-yl)-2-oxopropyl phosphate + L-Glutamate (R03243, EC 2.6.1.9). Catalysed by histidinol-phosphate aminotransferase: hisC (ACE1C5_09130).
8) L-Histidinol phosphate <=> L-Histidinol. Reaction R03013.
9) L-Histidinol <=> L-Histidinal. L-Histidinol + NAD+ <=> L-Histidinal + NADH + H+ (R03012, EC 1.1.1.23). Catalysed by histidinol dehydrogenase: hisD (ACE1C5_09135).
10) L-Histidinal <=> L-Histidine. L-Histidinal + H2O + NAD+ <=> L-Histidine + NADH + H+ (R01163, EC 1.1.1.23). Catalysed by histidinol dehydrogenase: hisD.

Reaction sequence 8
1) D-Fructose 6-phosphate <=> D-Glucosamine 6-phosphate. L-Glutamine + D-Fructose 6-phosphate <=> L-Glutamate + D-Glucosamine 6-phosphate (R00768, EC 2.6.1.16). Catalysed by glutamine---fructose-6-phosphate transaminase (isomerizing): glmS (ACE1C5_09355).
2) D-Glucosamine 6-phosphate <=> alpha-D-Glucosamine 1-phosphate. alpha-D-Glucosamine 1-phosphate <=> D-Glucosamine 6-phosphate (R02060, EC 5.4.2.10). Catalysed by phosphoglucosamine mutase: glmM (ACE1C5_03135).
3) alpha-D-Glucosamine 1-phosphate <=> N-Acetyl-alpha-D-glucosamine 1-phosphate. Acetyl-CoA + alpha-D-Glucosamine 1-phosphate <=> CoA + N-Acetyl-alpha-D-glucosamine 1-phosphate (R05332, EC 2.3.1.157). Catalysed by bifunctional UDP-N-acetylglucosamine pyrophosphorylase / glucosamine-1-phosphate N-acetyltransferase: glmU (ACE1C5_08865).
4) N-Acetyl-alpha-D-glucosamine 1-phosphate <=> UDP-N-acetyl-alpha-D-glucosamine. UTP + N-Acetyl-alpha-D-glucosamine 1-phosphate <=> Diphosphate + UDP-N-acetyl-alpha-D-glucosamine (R00416, EC 2.7.7.23). Catalysed by bifunctional UDP-N-acetylglucosamine pyrophosphorylase / glucosamine-1-phosphate N-acetyltransferase: glmU.
5) UDP-N-acetyl-alpha-D-glucosamine <=> UDP-N-acetyl-3-(1-carboxyvinyl)-D-glucosamine. Phosphoenolpyruvate + UDP-N-acetyl-alpha-D-glucosamine <=> UDP-N-acetyl-3-(1-carboxyvinyl)-D-glucosamine + Orthophosphate (R00660, EC 2.5.1.7). Catalysed by UDP-N-acetylglucosamine 1-carboxyvinyltransferase: murA (ACE1C5_09155).
6) UDP-N-acetyl-3-(1-carboxyvinyl)-D-glucosamine <=> UDP-N-acetylmuramate. UDP-N-acetylmuramate + NAD+ <=> UDP-N-acetyl-3-(1-carboxyvinyl)-D-glucosamine + NADH + H+ (R03191, EC 1.3.1.98). Catalysed by UDP-N-acetylmuramate dehydrogenase: murB (ACE1C5_03300). Alternatively: UDP-N-acetylmuramate + NADP+ <=> UDP-N-acetyl-3-(1-carboxyvinyl)-D-glucosamine + NADPH + H+ (R03192, EC 1.3.1.98). Catalysed by UDP-N-acetylmuramate dehydrogenase: murB.

Reaction sequence 9 (genes listed for only part of it)
1) GTP <=> Formamidopyrimidine nucleoside triphosphate. GTP + H2O <=> Formamidopyrimidine nucleoside triphosphate (R00428, EC 3.5.4.16). Catalysed by GTP cyclohydrolase IA: folE (ACE1C5_05280).
2) Formamidopyrimidine nucleoside triphosphate <=> 2,5-Diaminopyrimidine nucleoside triphosphate. Formamidopyrimidine nucleoside triphosphate + H2O <=> 2,5-Diaminopyrimidine nucleoside triphosphate + Formate (R05046, EC 3.5.4.16). Catalysed by GTP cyclohydrolase IA: folE.
3) 2,5-Diaminopyrimidine nucleoside triphosphate <=> 2,5-Diamino-6-(5'-triphosphoryl-3',4'-trihydroxy-2'-oxopentyl)-amino-4-oxopyrimidine (R05048, EC 3.5.4.16). Catalysed by GTP cyclohydrolase IA: folE.
4) 2,5-Diamino-6-(5'-triphosphoryl-3',4'-trihydroxy-2'-oxopentyl)-amino-4-oxopyrimidine <=> 7,8-Dihydroneopterin 3'-triphosphate. 7,8-Dihydroneopterin 3'-triphosphate + H2O <=> 2,5-Diamino-6-(5'-triphosphoryl-3',4'-trihydroxy-2'-oxopentyl)-amino-4-oxopyrimidine (R04639, EC 3.5.4.16). Catalysed by GTP cyclohydrolase IA: folE.
5) 7,8-Dihydroneopterin 3'-triphosphate <=> 6-Carboxy-5,6,7,8-tetrahydropterin. Reaction R09959.
6) 6-Carboxy-5,6,7,8-tetrahydropterin <=> 7-Carboxy-7-carbaguanine. 6-Carboxy-5,6,7,8-tetrahydropterin <=> 7-Carboxy-7-carbaguanine + Ammonia (R10002, EC 4.3.99.3). Catalysed by 7-carboxy-7-deazaguanine synthase: queE (ACE1C5_01370).
7) 7-Carboxy-7-carbaguanine <=> 7-Cyano-7-carbaguanine. 2 ATP + Ammonia + 7-Carboxy-7-carbaguanine <=> 2 AMP + 2 Diphosphate + 7-Cyano-7-carbaguanine (R09978, EC 6.3.4.20). Catalysed by 7-cyano-7-deazaguanine synthase: queC (ACE1C5_04330).
8) 7-Cyano-7-carbaguanine <=> 7-Aminomethyl-7-carbaguanine. 7-Aminomethyl-7-carbaguanine + 2 NADP+ <=> 7-Cyano-7-carbaguanine + 2 NADPH + 2 H+ (R07605, EC 1.7.1.13). Catalysed by 7-cyano-7-deazaguanine reductase: queF (ACE1C5_07170).

Reaction sequence 10 (genes listed for only part of it)
1) Oxaloacetate + Propanoyl-CoA <=> 2-Methylcitrate. 2-Methylcitrate + CoA <=> Propanoyl-CoA + Oxaloacetate + H2O (R00931, EC 2.3.3.5). Catalysed by 2-methylcitrate synthase: prpC (ACE1C5_09770).
2) 2-Methylcitrate <=> 2-Methyl-trans-aconitate. 2-Methylcitrate <=> 2-Methyl-trans-aconitate + H2O (R11263, EC 4.2.1.117). Catalysed by 2-methylcitrate dehydratase (2-methyl-trans-aconitate forming): acnD (ACE1C5_09795).
3) 2-Methyl-trans-aconitate <=> (Z)-But-2-ene-1,2,3-tricarboxylate (R11264, EC 5.3.3.-). Catalysed by 2-methylaconitate isomerase: prpF (ACE1C5_09830).
4) (Z)-But-2-ene-1,2,3-tricarboxylate <=> (2S,3R)-3-Hydroxybutane-1,2,3-tricarboxylate. (2S,3R)-3-Hydroxybutane-1,2,3-tricarboxylate <=> (Z)-But-2-ene-1,2,3-tricarboxylate + H2O (R04425, EC 4.2.1.99). Catalysed by aconitate hydratase 2 / 2-methylisocitrate dehydratase: ACE1C5_01555.
5) (2S,3R)-3-Hydroxybutane-1,2,3-tricarboxylate <=> Succinate. (2S,3R)-3-Hydroxybutane-1,2,3-tricarboxylate <=> Pyruvate + Succinate (R00409, EC 4.1.3.30). Catalysed by methylisocitrate lyase: prpB (ACE1C5_09760).
6) Succinate <=> Fumarate. Quinone + Succinate <=> Hydroquinone + Fumarate (R02164, EC 1.3.5.1). Catalysed by succinate dehydrogenase flavoprotein subunit: sdhA (ACE1C5_00005); succinate dehydrogenase cytochrome b subunit: sdhC (ACE1C5_10360); succinate dehydrogenase membrane anchor subunit: sdhD (ACE1C5_10365).
7) Fumarate <=> (S)-Malate. (S)-Malate <=> Fumarate + H2O (R01082, EC 4.2.1.2). Catalysed by fumarate hydratase, class II: fumC (ACE1C5_05240).
8) (S)-Malate <=> Oxaloacetate. Reaction R00342 or R00361.

Reaction sequence 11
1) IMP <=> Xanthosine 5'-phosphate. IMP + NAD+ + H2O <=> Xanthosine 5'-phosphate + NADH + H+ (R01130, EC 1.1.1.205). Catalysed by IMP dehydrogenase: guaB (ACE1C5_02095).
2) Xanthosine 5'-phosphate <=> GMP. ATP + Xanthosine 5'-phosphate + Ammonia <=> AMP + Diphosphate + GMP (R01230, EC 6.3.5.2). Catalysed by GMP synthase (glutamine-hydrolysing): guaA (ACE1C5_09955). Alternatively: ATP + Xanthosine 5'-phosphate + L-Glutamine + H2O <=> AMP + Diphosphate + GMP + L-Glutamate (R01231, EC 6.3.5.2). Catalysed by GMP synthase (glutamine-hydrolysing): guaA.
3) GMP <=> GDP. ATP + GMP <=> ADP + GDP (R00332, EC 2.7.4.8). Catalysed by guanylate kinase: gmk (ACE1C5_01345).
4) GDP <=> GTP. ATP + GDP <=> ADP + GTP (R00330, EC 2.7.4.6). Catalysed by nucleoside-diphosphate kinase: ndk.

Reaction sequence 12 (genes listed for only part of it)
1) Oxaloacetate <=> Phosphoenolpyruvate. Reaction R00431 or R00726 or R00341.
2) Phosphoenolpyruvate <=> 2-Phospho-D-glycerate. 2-Phospho-D-glycerate <=> Phosphoenolpyruvate + H2O (R00658, EC 4.2.1.11). Catalysed by enolase 1/2/3: eno (ACE1C5_06560).
3) 2-Phospho-D-glycerate <=> 3-Phospho-D-glycerate (R01518, EC 5.4.2.12). Catalysed by 2,3-bisphosphoglycerate-independent phosphoglycerate mutase: gpmI (ACE1C5_05205).
4) 3-Phospho-D-glycerate <=> 3-Phospho-D-glyceroyl phosphate. Reaction R01512.
5) 3-Phospho-D-glyceroyl phosphate <=> D-Glyceraldehyde 3-phosphate. Reaction R01061 or R01063.
6) D-Glyceraldehyde 3-phosphate <=> Glycerone phosphate (R01015, EC 5.3.1.1). Catalysed by triosephosphate isomerase (TIM): tpiA (ACE1C5_09250).
7) Glycerone phosphate + D-Glyceraldehyde 3-phosphate <=> D-Fructose 1,6-bisphosphate. D-Fructose 1,6-bisphosphate <=> Glycerone phosphate + D-Glyceraldehyde 3-phosphate (R01068, EC 4.1.2.13). Catalysed by fructose-bisphosphate aldolase, class II: fba (ACE1C5_05030).
8) D-Fructose 1,6-bisphosphate <=> D-Fructose 6-phosphate. D-Fructose 1,6-bisphosphate + H2O <=> D-Fructose 6-phosphate + Orthophosphate (R00762, EC 3.1.3.11). Catalysed by fructose-1,6-bisphosphatase I: ACE1C5_01610.

Reaction sequence 13
1) D-Fructose 6-phosphate + D-Glyceraldehyde 3-phosphate <=> D-Erythrose 4-phosphate + D-Xylulose 5-phosphate (R01067, EC 2.2.1.1). Catalysed by transketolase: tkt (ACE1C5_02395).
2) D-Erythrose 4-phosphate + D-Fructose 6-phosphate <=> Sedoheptulose 7-phosphate + D-Glyceraldehyde 3-phosphate. Sedoheptulose 7-phosphate + D-Glyceraldehyde 3-phosphate <=> D-Erythrose 4-phosphate + D-Fructose 6-phosphate (R08575, EC 2.2.1.2). Catalysed by transaldolase: ACE1C5_04405.

The pathway described above: Metabolic pathways - Moraxella veridica
KEGG pathway mvf01100
Class: Pathway map
